One subsystem of 2508949.3 (emmamglass/ProbioticsAndWomensHealth), a genome-scale metabolic model of Candidatus Borkfalkia ceftriaxoniphila: 7 reactions and 5 genes.
The model file names no subsystems; reactions are grouped by the subsystem or pathway that their identifiers have in BiGG, VMH, KEGG or MetaCyc, so a group may be only a fragment of its pathway.
Identifiers like fhw:RN87_10640 are KEGG genes, often of other species, which seem to stand in for this genome's matching genes.

- H2O + GTP -> Formamidopyrimidine nucleoside triphosphate + H+ in the cytosol. Gtp 8,9-Hydrolase (EC 3.5.4.16), encoded by fhw:RN87_10640.
- H2O + Formamidopyrimidine nucleoside triphosphate <-> 2,5-Diaminopyrimidine nucleoside triphosphate + Formate + H+ in the cytosol. Formamidopyrimidine Nucleoside Triphosphate Amidohydrolase (EC 3.5.4.16), encoded by fhw:RN87_10640.
- 2,5-Diaminopyrimidine nucleoside triphosphate <-> 2,5-Diamino-6-(5'-triphosphoryl-3',4'-trihydroxy-2'-oxopentyl)- amino-4-oxopyrimidine in the cytosol. 2,5-Diaminopyrimidine Nucleoside Triphosphate Mutase (EC 3.5.4.16), encoded by fhw:RN87_10640.
- 2,5-Diamino-6-(5'-triphosphoryl-3',4'-trihydroxy-2'-oxopentyl)- amino-4-oxopyrimidine -> 7,8-Dihydroneopterin 3'-triphosphate + H2O in the cytosol. 2-Amino-4-Hydroxy-6-(Erythro-1,2,3-Trihydroxypropyl) Dihydropteridine Triphosphate Hydrolase (EC 3.5.4.16), encoded by fhw:RN87_10640.
- 7,8-Dihydroneopterin 3'-triphosphate <-> 6-Pyruvoyltetrahydropterin + Triphosphate in the cytosol. 2-Amino-4-Hydroxy-6-(Erythro-1,2,3-Trihydroxypropyl) Dihydropteridine Triphosphate Lyase (EC 4.2.3.12), encoded by amij:EQM06_07510.
- H2O + 7,8-Dihydroneopterin 3'-triphosphate <-> 2-amino-4-oxo-3,4,5,6,7,8-hexahydropteridine-6-carboxylate + H+ + Acetaldehyde + Triphosphate in the cytosol. 7,8-Dihydroneopterin 3'-Triphosphate Acetaldehyde-Lyase (6-Carboxy-5,6,7,8-Tetrahydropterin And Triphosphate-Forming) (EC 4.1.2.50), encoded by amij:EQM06_07510.
- H2O + GTP -> 8-amino-2,12,12-trihydroxy-4,4a,5a,6,9,10,11,11a,12,12a-decahydro-[1,3,2]dioxaphosphinino[4',5':5,6]pyrano[3,2-g]pteridine 2-oxide + PPi + H+ in the cytosol. Molybdenum Cofactor Biosynthesis Protein 1 (EC 4.1.99.18), encoded by mzi:HWN40_05920 or dap:Dacet_2442 or tta:Theth_0535.

Subsystem: Folate biosynthesis